One subsystem of Astrocyte with PAP GSMM (SchroederLabWSU/ecMMU1868-TPS), a genome-scale metabolic model of Mus musculus: 6163 reactions and 291 genes (part 35 of 38).

5480. Transport of PheAsnMet, Extracellular
   Proton [extracellular] + Phenylalanyl-Asparaginyl-Methionine [extracellular] + 1.64475 prot_Q14BA3 [cytoplasm] → Proton [cytoplasm] + Phenylalanyl-Asparaginyl-Methionine [cytoplasm]
   Genes: Slc15a1

5481. Transport of PheAsnMet, Extracellular (reversible)
   Proton [cytoplasm] + Phenylalanyl-Asparaginyl-Methionine [cytoplasm] + 1.64475 prot_Q14BA3 [cytoplasm] → Proton [extracellular] + Phenylalanyl-Asparaginyl-Methionine [extracellular]
   Genes: Slc15a1

5482. Transport of PheAsnMet, Extracellular
   Proton [extracellular] + Phenylalanyl-Asparaginyl-Methionine [extracellular] + 0.147078 prot_Q8VEK9 [cytoplasm] → Proton [cytoplasm] + Phenylalanyl-Asparaginyl-Methionine [cytoplasm]
   Genes: Slc15a2

5483. Transport of PheAsnMet, Extracellular (reversible)
   Proton [cytoplasm] + Phenylalanyl-Asparaginyl-Methionine [cytoplasm] + 0.147078 prot_Q8VEK9 [cytoplasm] → Proton [extracellular] + Phenylalanyl-Asparaginyl-Methionine [extracellular]
   Genes: Slc15a2

5484. Transport of PheAsp, Extracellular
   Proton [extracellular] + Phenylalanyl-Aspartate [extracellular] + 1.38541 prot_Q14BA3 [cytoplasm] → Proton [cytoplasm] + Phenylalanyl-Aspartate [cytoplasm]
   Genes: Slc15a1

5485. Transport of PheAsp, Extracellular (reversible)
   Proton [cytoplasm] + Phenylalanyl-Aspartate [cytoplasm] + 1.38541 prot_Q14BA3 [cytoplasm] → Proton [extracellular] + Phenylalanyl-Aspartate [extracellular]
   Genes: Slc15a1

5486. Transport of PheAsp, Extracellular
   Proton [extracellular] + Phenylalanyl-Aspartate [extracellular] + 0.110587 prot_Q8VEK9 [cytoplasm] → Proton [cytoplasm] + Phenylalanyl-Aspartate [cytoplasm]
   Genes: Slc15a2

5487. Transport of PheAsp, Extracellular (reversible)
   Proton [cytoplasm] + Phenylalanyl-Aspartate [cytoplasm] + 0.110587 prot_Q8VEK9 [cytoplasm] → Proton [extracellular] + Phenylalanyl-Aspartate [extracellular]
   Genes: Slc15a2

5488. Transport of PheGlnPhe, Extracellular
   Proton [extracellular] + Phenylalanyl-Glutaminyl-Phenylalanine [extracellular] + 1.66806 prot_Q14BA3 [cytoplasm] → Proton [cytoplasm] + Phenylalanyl-Glutaminyl-Phenylalanine [cytoplasm]
   Genes: Slc15a1

5489. Transport of PheGlnPhe, Extracellular (reversible)
   Proton [cytoplasm] + Phenylalanyl-Glutaminyl-Phenylalanine [cytoplasm] + 1.66806 prot_Q14BA3 [cytoplasm] → Proton [extracellular] + Phenylalanyl-Glutaminyl-Phenylalanine [extracellular]
   Genes: Slc15a1

5490. Transport of PheGlnPhe, Extracellular
   Proton [extracellular] + Phenylalanyl-Glutaminyl-Phenylalanine [extracellular] + 0.165538 prot_Q8VEK9 [cytoplasm] → Proton [cytoplasm] + Phenylalanyl-Glutaminyl-Phenylalanine [cytoplasm]
   Genes: Slc15a2

5491. Transport of PheGlnPhe, Extracellular (reversible)
   Proton [cytoplasm] + Phenylalanyl-Glutaminyl-Phenylalanine [cytoplasm] + 0.165538 prot_Q8VEK9 [cytoplasm] → Proton [extracellular] + Phenylalanyl-Glutaminyl-Phenylalanine [extracellular]
   Genes: Slc15a2

5492. Transport of PheLeuAsp, Extracellular
   Proton [extracellular] + Phenylalanyl-Leucyl-Aspartate [extracellular] + 2.35993 prot_Q14BA3 [cytoplasm] → Proton [cytoplasm] + Phenylalanyl-Leucyl-Aspartate [cytoplasm]
   Genes: Slc15a1

5493. Transport of PheLeuAsp, Extracellular (reversible)
   Proton [cytoplasm] + Phenylalanyl-Leucyl-Aspartate [cytoplasm] + 2.35993 prot_Q14BA3 [cytoplasm] → Proton [extracellular] + Phenylalanyl-Leucyl-Aspartate [extracellular]
   Genes: Slc15a1

5494. Transport of PheLeuAsp, Extracellular
   Proton [extracellular] + Phenylalanyl-Leucyl-Aspartate [extracellular] + 0.815631 prot_Q8VEK9 [cytoplasm] → Proton [cytoplasm] + Phenylalanyl-Leucyl-Aspartate [cytoplasm]
   Genes: Slc15a2

5495. Transport of PheLeuAsp, Extracellular (reversible)
   Proton [cytoplasm] + Phenylalanyl-Leucyl-Aspartate [cytoplasm] + 0.815631 prot_Q8VEK9 [cytoplasm] → Proton [extracellular] + Phenylalanyl-Leucyl-Aspartate [extracellular]
   Genes: Slc15a2

5496. Transport of PheLeuHis, Extracellular
   Proton [extracellular] + Phenylalanyl-Leucyl-Histidine [extracellular] + 3.87914 prot_Q14BA3 [cytoplasm] → Proton [cytoplasm] + Phenylalanyl-Leucyl-Histidine [cytoplasm]
   Genes: Slc15a1

5497. Transport of PheLeuHis, Extracellular (reversible)
   Proton [cytoplasm] + Phenylalanyl-Leucyl-Histidine [cytoplasm] + 3.87914 prot_Q14BA3 [cytoplasm] → Proton [extracellular] + Phenylalanyl-Leucyl-Histidine [extracellular]
   Genes: Slc15a1

5498. Transport of PheLeuHis, Extracellular
   Proton [extracellular] + Phenylalanyl-Leucyl-Histidine [extracellular] + 0.414914 prot_Q8VEK9 [cytoplasm] → Proton [cytoplasm] + Phenylalanyl-Leucyl-Histidine [cytoplasm]
   Genes: Slc15a2

5499. Transport of PheLeuHis, Extracellular (reversible)
   Proton [cytoplasm] + Phenylalanyl-Leucyl-Histidine [cytoplasm] + 0.414914 prot_Q8VEK9 [cytoplasm] → Proton [extracellular] + Phenylalanyl-Leucyl-Histidine [extracellular]
   Genes: Slc15a2

5500. Transport of PheLeu, Extracellular
   Proton [extracellular] + Phenylalanyl-Leucine [extracellular] + 1.65893 prot_Q14BA3 [cytoplasm] → Proton [cytoplasm] + Phenylalanyl-Leucine [cytoplasm]
   Genes: Slc15a1

5501. Transport of PheLeu, Extracellular (reversible)
   Proton [cytoplasm] + Phenylalanyl-Leucine [cytoplasm] + 1.65893 prot_Q14BA3 [cytoplasm] → Proton [extracellular] + Phenylalanyl-Leucine [extracellular]
   Genes: Slc15a1

5502. Transport of PheLeu, Extracellular
   Proton [extracellular] + Phenylalanyl-Leucine [extracellular] + 0.126638 prot_Q8VEK9 [cytoplasm] → Proton [cytoplasm] + Phenylalanyl-Leucine [cytoplasm]
   Genes: Slc15a2

5503. Transport of PheLeu, Extracellular (reversible)
   Proton [cytoplasm] + Phenylalanyl-Leucine [cytoplasm] + 0.126638 prot_Q8VEK9 [cytoplasm] → Proton [extracellular] + Phenylalanyl-Leucine [extracellular]
   Genes: Slc15a2

5504. Transport of PheLysAla, Extracellular
   Proton [extracellular] + Phenylalanyl-Lysyl-Alanine [extracellular] + 2.28937 prot_Q14BA3 [cytoplasm] → Proton [cytoplasm] + Phenylalanyl-Lysyl-Alanine [cytoplasm]
   Genes: Slc15a1

5505. Transport of PheLysAla, Extracellular (reversible)
   Proton [cytoplasm] + Phenylalanyl-Lysyl-Alanine [cytoplasm] + 2.28937 prot_Q14BA3 [cytoplasm] → Proton [extracellular] + Phenylalanyl-Lysyl-Alanine [extracellular]
   Genes: Slc15a1

5506. Transport of PheLysAla, Extracellular
   Proton [extracellular] + Phenylalanyl-Lysyl-Alanine [extracellular] + 0.217226 prot_Q8VEK9 [cytoplasm] → Proton [cytoplasm] + Phenylalanyl-Lysyl-Alanine [cytoplasm]
   Genes: Slc15a2

5507. Transport of PheLysAla, Extracellular (reversible)
   Proton [cytoplasm] + Phenylalanyl-Lysyl-Alanine [cytoplasm] + 0.217226 prot_Q8VEK9 [cytoplasm] → Proton [extracellular] + Phenylalanyl-Lysyl-Alanine [extracellular]
   Genes: Slc15a2

5508. Transport of PheLysPro, Extracellular
   Proton [extracellular] + Phenylalanyl-Lysyl-Proline [extracellular] + 2.57183 prot_Q14BA3 [cytoplasm] → Proton [cytoplasm] + Phenylalanyl-Lysyl-Proline [cytoplasm]
   Genes: Slc15a1

5509. Transport of PheLysPro, Extracellular (reversible)
   Proton [cytoplasm] + Phenylalanyl-Lysyl-Proline [cytoplasm] + 2.57183 prot_Q14BA3 [cytoplasm] → Proton [extracellular] + Phenylalanyl-Lysyl-Proline [extracellular]
   Genes: Slc15a1

5510. Transport of PheLysPro, Extracellular
   Proton [extracellular] + Phenylalanyl-Lysyl-Proline [extracellular] + 0.243806 prot_Q8VEK9 [cytoplasm] → Proton [cytoplasm] + Phenylalanyl-Lysyl-Proline [cytoplasm]
   Genes: Slc15a2

5511. Transport of PheLysPro, Extracellular (reversible)
   Proton [cytoplasm] + Phenylalanyl-Lysyl-Proline [cytoplasm] + 0.243806 prot_Q8VEK9 [cytoplasm] → Proton [extracellular] + Phenylalanyl-Lysyl-Proline [extracellular]
   Genes: Slc15a2

5512. Transport of PhePheAsn, Extracellular
   Proton [extracellular] + Phenylalanyl-Phenylalaninyl-Asparagine [extracellular] + 2.35993 prot_Q14BA3 [cytoplasm] → Proton [cytoplasm] + Phenylalanyl-Phenylalaninyl-Asparagine [cytoplasm]
   Genes: Slc15a1

5513. Transport of PhePheAsn, Extracellular (reversible)
   Proton [cytoplasm] + Phenylalanyl-Phenylalaninyl-Asparagine [cytoplasm] + 2.35993 prot_Q14BA3 [cytoplasm] → Proton [extracellular] + Phenylalanyl-Phenylalaninyl-Asparagine [extracellular]
   Genes: Slc15a1

5514. Transport of PhePheAsn, Extracellular
   Proton [extracellular] + Phenylalanyl-Phenylalaninyl-Asparagine [extracellular] + 0.815631 prot_Q8VEK9 [cytoplasm] → Proton [cytoplasm] + Phenylalanyl-Phenylalaninyl-Asparagine [cytoplasm]
   Genes: Slc15a2

5515. Transport of PhePheAsn, Extracellular (reversible)
   Proton [cytoplasm] + Phenylalanyl-Phenylalaninyl-Asparagine [cytoplasm] + 0.815631 prot_Q8VEK9 [cytoplasm] → Proton [extracellular] + Phenylalanyl-Phenylalaninyl-Asparagine [extracellular]
   Genes: Slc15a2

5516. Transport of PhePheThr, Extracellular
   Proton [extracellular] + Phenylalanyl-Phenylalaninyl-Threonine [extracellular] + 2.35993 prot_Q14BA3 [cytoplasm] → Proton [cytoplasm] + Phenylalanyl-Phenylalaninyl-Threonine [cytoplasm]
   Genes: Slc15a1

5517. Transport of PhePheThr, Extracellular (reversible)
   Proton [cytoplasm] + Phenylalanyl-Phenylalaninyl-Threonine [cytoplasm] + 2.35993 prot_Q14BA3 [cytoplasm] → Proton [extracellular] + Phenylalanyl-Phenylalaninyl-Threonine [extracellular]
   Genes: Slc15a1

5518. Transport of PhePheThr, Extracellular
   Proton [extracellular] + Phenylalanyl-Phenylalaninyl-Threonine [extracellular] + 0.815631 prot_Q8VEK9 [cytoplasm] → Proton [cytoplasm] + Phenylalanyl-Phenylalaninyl-Threonine [cytoplasm]
   Genes: Slc15a2

5519. Transport of PhePheThr, Extracellular (reversible)
   Proton [cytoplasm] + Phenylalanyl-Phenylalaninyl-Threonine [cytoplasm] + 0.815631 prot_Q8VEK9 [cytoplasm] → Proton [extracellular] + Phenylalanyl-Phenylalaninyl-Threonine [extracellular]
   Genes: Slc15a2

5520. Transport of PhePhe, Extracellular
   Proton [extracellular] + Phenylalanyl-Phenylalanine [extracellular] + 1.27964 prot_Q14BA3 [cytoplasm] → Proton [cytoplasm] + Phenylalanyl-Phenylalanine [cytoplasm]
   Genes: Slc15a1

5521. Transport of PhePhe, Extracellular (reversible)
   Proton [cytoplasm] + Phenylalanyl-Phenylalanine [cytoplasm] + 1.27964 prot_Q14BA3 [cytoplasm] → Proton [extracellular] + Phenylalanyl-Phenylalanine [extracellular]
   Genes: Slc15a1

5522. Transport of PhePhe, Extracellular
   Proton [extracellular] + Phenylalanyl-Phenylalanine [extracellular] + 0.116771 prot_Q8VEK9 [cytoplasm] → Proton [cytoplasm] + Phenylalanyl-Phenylalanine [cytoplasm]
   Genes: Slc15a2

5523. Transport of PhePhe, Extracellular (reversible)
   Proton [cytoplasm] + Phenylalanyl-Phenylalanine [cytoplasm] + 0.116771 prot_Q8VEK9 [cytoplasm] → Proton [extracellular] + Phenylalanyl-Phenylalanine [extracellular]
   Genes: Slc15a2

5524. Transport of PheProArg, Extracellular
   Proton [extracellular] + Phenylalanyl-Prolyl-Arginine [extracellular] + 2.07918 prot_Q14BA3 [cytoplasm] → Proton [cytoplasm] + Phenylalanyl-Prolyl-Arginine [cytoplasm]
   Genes: Slc15a1

5525. Transport of PheProArg, Extracellular (reversible)
   Proton [cytoplasm] + Phenylalanyl-Prolyl-Arginine [cytoplasm] + 2.07918 prot_Q14BA3 [cytoplasm] → Proton [extracellular] + Phenylalanyl-Prolyl-Arginine [extracellular]
   Genes: Slc15a1

5526. Transport of PheProArg, Extracellular
   Proton [extracellular] + Phenylalanyl-Prolyl-Arginine [extracellular] + 0.156634 prot_Q8VEK9 [cytoplasm] → Proton [cytoplasm] + Phenylalanyl-Prolyl-Arginine [cytoplasm]
   Genes: Slc15a2

5527. Transport of PheProArg, Extracellular (reversible)
   Proton [cytoplasm] + Phenylalanyl-Prolyl-Arginine [cytoplasm] + 0.156634 prot_Q8VEK9 [cytoplasm] → Proton [extracellular] + Phenylalanyl-Prolyl-Arginine [extracellular]
   Genes: Slc15a2

5528. Transport of PheSerTrp, Extracellular
   Proton [extracellular] + Phenylalanyl-Seryl-Tryptophan [extracellular] + 3.3485 prot_Q14BA3 [cytoplasm] → Proton [cytoplasm] + Phenylalanyl-Seryl-Tryptophan [cytoplasm]
   Genes: Slc15a1

5529. Transport of PheSerTrp, Extracellular (reversible)
   Proton [cytoplasm] + Phenylalanyl-Seryl-Tryptophan [cytoplasm] + 3.3485 prot_Q14BA3 [cytoplasm] → Proton [extracellular] + Phenylalanyl-Seryl-Tryptophan [extracellular]
   Genes: Slc15a1

5530. Transport of PheSerTrp, Extracellular
   Proton [extracellular] + Phenylalanyl-Seryl-Tryptophan [extracellular] + 0.402267 prot_Q8VEK9 [cytoplasm] → Proton [cytoplasm] + Phenylalanyl-Seryl-Tryptophan [cytoplasm]
   Genes: Slc15a2

5531. Transport of PheSerTrp, Extracellular (reversible)
   Proton [cytoplasm] + Phenylalanyl-Seryl-Tryptophan [cytoplasm] + 0.402267 prot_Q8VEK9 [cytoplasm] → Proton [extracellular] + Phenylalanyl-Seryl-Tryptophan [extracellular]
   Genes: Slc15a2

5532. Transport of PheThrLys, Extracellular
   Proton [extracellular] + Phenylalanyl-Threonyl-Lysine [extracellular] + 2.26954 prot_Q14BA3 [cytoplasm] → Proton [cytoplasm] + Phenylalanyl-Threonyl-Lysine [cytoplasm]
   Genes: Slc15a1

5533. Transport of PheThrLys, Extracellular (reversible)
   Proton [cytoplasm] + Phenylalanyl-Threonyl-Lysine [cytoplasm] + 2.26954 prot_Q14BA3 [cytoplasm] → Proton [extracellular] + Phenylalanyl-Threonyl-Lysine [extracellular]
   Genes: Slc15a1

5534. Transport of PheThrLys, Extracellular
   Proton [extracellular] + Phenylalanyl-Threonyl-Lysine [extracellular] + 0.188668 prot_Q8VEK9 [cytoplasm] → Proton [cytoplasm] + Phenylalanyl-Threonyl-Lysine [cytoplasm]
   Genes: Slc15a2

5535. Transport of PheThrLys, Extracellular (reversible)
   Proton [cytoplasm] + Phenylalanyl-Threonyl-Lysine [cytoplasm] + 0.188668 prot_Q8VEK9 [cytoplasm] → Proton [extracellular] + Phenylalanyl-Threonyl-Lysine [extracellular]
   Genes: Slc15a2

5536. Transport of PheTrpLeu, Extracellular
   Proton [extracellular] + Phenylalanyl-Tryptophanyl-Leucine [extracellular] + 2.22549 prot_Q14BA3 [cytoplasm] → Proton [cytoplasm] + Phenylalanyl-Tryptophanyl-Leucine [cytoplasm]
   Genes: Slc15a1

5537. Transport of PheTrpLeu, Extracellular (reversible)
   Proton [cytoplasm] + Phenylalanyl-Tryptophanyl-Leucine [cytoplasm] + 2.22549 prot_Q14BA3 [cytoplasm] → Proton [extracellular] + Phenylalanyl-Tryptophanyl-Leucine [extracellular]
   Genes: Slc15a1

5538. Transport of PheTrpLeu, Extracellular
   Proton [extracellular] + Phenylalanyl-Tryptophanyl-Leucine [extracellular] + 0.181315 prot_Q8VEK9 [cytoplasm] → Proton [cytoplasm] + Phenylalanyl-Tryptophanyl-Leucine [cytoplasm]
   Genes: Slc15a2

5539. Transport of PheTrpLeu, Extracellular (reversible)
   Proton [cytoplasm] + Phenylalanyl-Tryptophanyl-Leucine [cytoplasm] + 0.181315 prot_Q8VEK9 [cytoplasm] → Proton [extracellular] + Phenylalanyl-Tryptophanyl-Leucine [extracellular]
   Genes: Slc15a2

5540. Transport of PhetyrGln, Extracellular
   Proton [extracellular] + Phenylalanyl-Tyrosinyl-Glutamine [extracellular] + 2.35993 prot_Q14BA3 [cytoplasm] → Proton [cytoplasm] + Phenylalanyl-Tyrosinyl-Glutamine [cytoplasm]
   Genes: Slc15a1

5541. Transport of PhetyrGln, Extracellular (reversible)
   Proton [cytoplasm] + Phenylalanyl-Tyrosinyl-Glutamine [cytoplasm] + 2.35993 prot_Q14BA3 [cytoplasm] → Proton [extracellular] + Phenylalanyl-Tyrosinyl-Glutamine [extracellular]
   Genes: Slc15a1

5542. Transport of PhetyrGln, Extracellular
   Proton [extracellular] + Phenylalanyl-Tyrosinyl-Glutamine [extracellular] + 0.815631 prot_Q8VEK9 [cytoplasm] → Proton [cytoplasm] + Phenylalanyl-Tyrosinyl-Glutamine [cytoplasm]
   Genes: Slc15a2

5543. Transport of PhetyrGln, Extracellular (reversible)
   Proton [cytoplasm] + Phenylalanyl-Tyrosinyl-Glutamine [cytoplasm] + 0.815631 prot_Q8VEK9 [cytoplasm] → Proton [extracellular] + Phenylalanyl-Tyrosinyl-Glutamine [extracellular]
   Genes: Slc15a2

5544. Transport of PhetyrLys, Extracellular
   Proton [extracellular] + Phenylalanyl-Tyrosinyl-Lysine [extracellular] + 2.35993 prot_Q14BA3 [cytoplasm] → Proton [cytoplasm] + Phenylalanyl-Tyrosinyl-Lysine [cytoplasm]
   Genes: Slc15a1

5545. Transport of PhetyrLys, Extracellular (reversible)
   Proton [cytoplasm] + Phenylalanyl-Tyrosinyl-Lysine [cytoplasm] + 2.35993 prot_Q14BA3 [cytoplasm] → Proton [extracellular] + Phenylalanyl-Tyrosinyl-Lysine [extracellular]
   Genes: Slc15a1

5546. Transport of PhetyrLys, Extracellular
   Proton [extracellular] + Phenylalanyl-Tyrosinyl-Lysine [extracellular] + 0.815631 prot_Q8VEK9 [cytoplasm] → Proton [cytoplasm] + Phenylalanyl-Tyrosinyl-Lysine [cytoplasm]
   Genes: Slc15a2

5547. Transport of PhetyrLys, Extracellular (reversible)
   Proton [cytoplasm] + Phenylalanyl-Tyrosinyl-Lysine [cytoplasm] + 0.815631 prot_Q8VEK9 [cytoplasm] → Proton [extracellular] + Phenylalanyl-Tyrosinyl-Lysine [extracellular]
   Genes: Slc15a2

5548. Transport of Phetyr, Extracellular
   Proton [extracellular] + Phenylalanyl-Tyrosine [extracellular] + 1.65673 prot_Q14BA3 [cytoplasm] → Proton [cytoplasm] + Phenylalanyl-Tyrosine [cytoplasm]
   Genes: Slc15a1

5549. Transport of Phetyr, Extracellular (reversible)
   Proton [cytoplasm] + Phenylalanyl-Tyrosine [cytoplasm] + 1.65673 prot_Q14BA3 [cytoplasm] → Proton [extracellular] + Phenylalanyl-Tyrosine [extracellular]
   Genes: Slc15a1

5550. Transport of Phetyr, Extracellular
   Proton [extracellular] + Phenylalanyl-Tyrosine [extracellular] + 0.141365 prot_Q8VEK9 [cytoplasm] → Proton [cytoplasm] + Phenylalanyl-Tyrosine [cytoplasm]
   Genes: Slc15a2

5551. Transport of Phetyr, Extracellular (reversible)
   Proton [cytoplasm] + Phenylalanyl-Tyrosine [cytoplasm] + 0.141365 prot_Q8VEK9 [cytoplasm] → Proton [extracellular] + Phenylalanyl-Tyrosine [extracellular]
   Genes: Slc15a2

5552. Transport of Phenyl Lactate
   Proton [cytoplasm] + Phenyllactate [cytoplasm] → Proton [extracellular] + Phenyllactate [extracellular]

5553. Transport of Phenyl Lactate (reversible)
   Proton [extracellular] + Phenyllactate [extracellular] → Proton [cytoplasm] + Phenyllactate [cytoplasm]

5554. Transport of Phenylpyruvate via Proton Symport
   Proton [extracellular] + Keto-Phenylpyruvate [extracellular] + 0.608082 prot_P53986 [cytoplasm] → Proton [cytoplasm] + Keto-Phenylpyruvate [cytoplasm]
   Genes: Slc16a1

5555. Transport of Phenylpyruvate via Proton Symport (reversible)
   Proton [cytoplasm] + Keto-Phenylpyruvate [cytoplasm] + 0.608082 prot_P53986 [cytoplasm] → Proton [extracellular] + Keto-Phenylpyruvate [extracellular]
   Genes: Slc16a1

5556. Transport of Phenylpyruvate via Proton Symport
   Proton [extracellular] + Keto-Phenylpyruvate [extracellular] + 3.41455 prot_O70451 [cytoplasm] → Proton [cytoplasm] + Keto-Phenylpyruvate [cytoplasm]
   Genes: Slc16a7

5557. Transport of Phenylpyruvate via Proton Symport (reversible)
   Proton [cytoplasm] + Keto-Phenylpyruvate [cytoplasm] + 3.41455 prot_O70451 [cytoplasm] → Proton [extracellular] + Keto-Phenylpyruvate [extracellular]
   Genes: Slc16a7

5558. Transport of Phenylpyruvate via Proton Symport
   Proton [extracellular] + Keto-Phenylpyruvate [extracellular] + 1.69966 prot_Q3TMA0 [cytoplasm] → Proton [cytoplasm] + Keto-Phenylpyruvate [cytoplasm]
   Genes: Slc16a3

5559. Transport of Phenylpyruvate via Proton Symport (reversible)
   Proton [cytoplasm] + Keto-Phenylpyruvate [cytoplasm] + 1.69966 prot_Q3TMA0 [cytoplasm] → Proton [extracellular] + Keto-Phenylpyruvate [extracellular]
   Genes: Slc16a3

5560. Phylloquinone transport
   Adenosine Triphosphate [cytoplasm] + Water [cytoplasm] + Phylloquinone [extracellular] → Adenosine Diphosphate [cytoplasm] + Proton [cytoplasm] + Phylloquinone [cytoplasm] + Orthophosphate [cytoplasm]
   MetaNetX MNXR102652

5561. Transport of vit K into lymph
   Phylloquinone [cytoplasm] → Phylloquinone [extracellular]
   MetaNetX MNXR105205

5562. Fatty acid transport via diffusion
   Phytanate [extracellular] → Phytanate [cytoplasm]
   MetaNetX MNXR102660

5563. Fatty acid transport via diffusion (reversible)
   Phytanate [cytoplasm] → Phytanate [extracellular]
   MetaNetX MNXR102660

5564. Transport of L-Palmitoylcarnitine
   Sodium [cytoplasm] + L-Palmitoylcarnitine [cytoplasm] + 4.45498 prot_Q3USA0 [cytoplasm] → Sodium [extracellular] + L-Palmitoylcarnitine [extracellular]
   Genes: Slc22a5

5565. Transport of L-Palmitoylcarnitine
   L-Palmitoylcarnitine [extracellular] → L-Palmitoylcarnitine [cytoplasm]

5566. Transport of L-Palmitoylcarnitine (reversible)
   L-Palmitoylcarnitine [cytoplasm] → L-Palmitoylcarnitine [extracellular]

5567. Assumed Passive Diffusion into Extracellular Space
   Porphobilinogen [cytoplasm] → Porphobilinogen [extracellular]

5568. Assumed Passive Diffusion into Extracellular Space (reversible)
   Porphobilinogen [extracellular] → Porphobilinogen [cytoplasm]

5569. Progesterone transport
   Progesterone [extracellular] → Progesterone [cytoplasm]
   MetaNetX MNXR103168

5570. Progesterone transport (reversible)
   Progesterone [cytoplasm] → Progesterone [extracellular]
   MetaNetX MNXR103168

5571. Transport of ProArgAsp, Extracellular
   Proton [extracellular] + Prolyl-Arginyl-Aspartate [extracellular] + 2.35993 prot_Q14BA3 [cytoplasm] → Proton [cytoplasm] + Prolyl-Arginyl-Aspartate [cytoplasm]
   Genes: Slc15a1

5572. Transport of ProArgAsp, Extracellular (reversible)
   Proton [cytoplasm] + Prolyl-Arginyl-Aspartate [cytoplasm] + 2.35993 prot_Q14BA3 [cytoplasm] → Proton [extracellular] + Prolyl-Arginyl-Aspartate [extracellular]
   Genes: Slc15a1

5573. Transport of ProArgAsp, Extracellular
   Proton [extracellular] + Prolyl-Arginyl-Aspartate [extracellular] + 0.815631 prot_Q8VEK9 [cytoplasm] → Proton [cytoplasm] + Prolyl-Arginyl-Aspartate [cytoplasm]
   Genes: Slc15a2

5574. Transport of ProArgAsp, Extracellular (reversible)
   Proton [cytoplasm] + Prolyl-Arginyl-Aspartate [cytoplasm] + 0.815631 prot_Q8VEK9 [cytoplasm] → Proton [extracellular] + Prolyl-Arginyl-Aspartate [extracellular]
   Genes: Slc15a2

5575. Transport of ProArgCys, Extracellular
   Proton [extracellular] + Prolyl-Arginyl-Cysteine [extracellular] + 2.78871 prot_Q14BA3 [cytoplasm] → Proton [cytoplasm] + Prolyl-Arginyl-Cysteine [cytoplasm]
   Genes: Slc15a1

5576. Transport of ProArgCys, Extracellular (reversible)
   Proton [cytoplasm] + Prolyl-Arginyl-Cysteine [cytoplasm] + 2.78871 prot_Q14BA3 [cytoplasm] → Proton [extracellular] + Prolyl-Arginyl-Cysteine [extracellular]
   Genes: Slc15a1

5577. Transport of ProArgCys, Extracellular
   Proton [extracellular] + Prolyl-Arginyl-Cysteine [extracellular] + 0.486259 prot_Q8VEK9 [cytoplasm] → Proton [cytoplasm] + Prolyl-Arginyl-Cysteine [cytoplasm]
   Genes: Slc15a2

5578. Transport of ProArgCys, Extracellular (reversible)
   Proton [cytoplasm] + Prolyl-Arginyl-Cysteine [cytoplasm] + 0.486259 prot_Q8VEK9 [cytoplasm] → Proton [extracellular] + Prolyl-Arginyl-Cysteine [extracellular]
   Genes: Slc15a2

5579. Transport of ProAsnCys, Extracellular
   Proton [extracellular] + Prolyl-Asparaginyl-Cysteine [extracellular] + 4.24777 prot_Q14BA3 [cytoplasm] → Proton [cytoplasm] + Prolyl-Asparaginyl-Cysteine [cytoplasm]
   Genes: Slc15a1

5580. Transport of ProAsnCys, Extracellular (reversible)
   Proton [cytoplasm] + Prolyl-Asparaginyl-Cysteine [cytoplasm] + 4.24777 prot_Q14BA3 [cytoplasm] → Proton [extracellular] + Prolyl-Asparaginyl-Cysteine [extracellular]
   Genes: Slc15a1

5581. Transport of ProAsnCys, Extracellular
   Proton [extracellular] + Prolyl-Asparaginyl-Cysteine [extracellular] + 0.684487 prot_Q8VEK9 [cytoplasm] → Proton [cytoplasm] + Prolyl-Asparaginyl-Cysteine [cytoplasm]
   Genes: Slc15a2

5582. Transport of ProAsnCys, Extracellular (reversible)
   Proton [cytoplasm] + Prolyl-Asparaginyl-Cysteine [cytoplasm] + 0.684487 prot_Q8VEK9 [cytoplasm] → Proton [extracellular] + Prolyl-Asparaginyl-Cysteine [extracellular]
   Genes: Slc15a2

5583. Transport of ProCys, Extracellular
   Proton [extracellular] + Prolyl-Cysteine [extracellular] + 4.13328 prot_Q14BA3 [cytoplasm] → Proton [cytoplasm] + Prolyl-Cysteine [cytoplasm]
   Genes: Slc15a1

5584. Transport of ProCys, Extracellular (reversible)
   Proton [cytoplasm] + Prolyl-Cysteine [cytoplasm] + 4.13328 prot_Q14BA3 [cytoplasm] → Proton [extracellular] + Prolyl-Cysteine [extracellular]
   Genes: Slc15a1

5585. Transport of ProCys, Extracellular
   Proton [extracellular] + Prolyl-Cysteine [extracellular] + 0.574129 prot_Q8VEK9 [cytoplasm] → Proton [cytoplasm] + Prolyl-Cysteine [cytoplasm]
   Genes: Slc15a2

5586. Transport of ProCys, Extracellular (reversible)
   Proton [cytoplasm] + Prolyl-Cysteine [cytoplasm] + 0.574129 prot_Q8VEK9 [cytoplasm] → Proton [extracellular] + Prolyl-Cysteine [extracellular]
   Genes: Slc15a2

5587. D-proline reversible transport via proton symport
   Proton [extracellular] + D-Proline [extracellular] + 1.95497 prot_Q8K4D3 [cytoplasm] → Proton [cytoplasm] + D-Proline [cytoplasm]
   Genes: Slc36a1
   MetaNetX MNXR103188

5588. D-proline reversible transport via proton symport (reversible)
   Proton [cytoplasm] + D-Proline [cytoplasm] + 1.95497 prot_Q8K4D3 [cytoplasm] → Proton [extracellular] + D-Proline [extracellular]
   Genes: Slc36a1
   MetaNetX MNXR103188

5589. D-proline transport, extracellular (reversible)
   D-Proline [extracellular] → D-Proline [cytoplasm]
   MetaNetX MNXR103209

5590. D-proline transport, extracellular
   D-Proline [cytoplasm] → D-Proline [extracellular]
   MetaNetX MNXR103209

5591. Transport of ProGlnPro, Extracellular
   Proton [extracellular] + Prolyl-Glutaminyl-Proline [extracellular] + 2.93215 prot_Q14BA3 [cytoplasm] → Proton [cytoplasm] + Prolyl-Glutaminyl-Proline [cytoplasm]
   Genes: Slc15a1

5592. Transport of ProGlnPro, Extracellular (reversible)
   Proton [cytoplasm] + Prolyl-Glutaminyl-Proline [cytoplasm] + 2.93215 prot_Q14BA3 [cytoplasm] → Proton [extracellular] + Prolyl-Glutaminyl-Proline [extracellular]
   Genes: Slc15a1

5593. Transport of ProGlnPro, Extracellular
   Proton [extracellular] + Prolyl-Glutaminyl-Proline [extracellular] + 0.382998 prot_Q8VEK9 [cytoplasm] → Proton [cytoplasm] + Prolyl-Glutaminyl-Proline [cytoplasm]
   Genes: Slc15a2

5594. Transport of ProGlnPro, Extracellular (reversible)
   Proton [cytoplasm] + Prolyl-Glutaminyl-Proline [cytoplasm] + 0.382998 prot_Q8VEK9 [cytoplasm] → Proton [extracellular] + Prolyl-Glutaminyl-Proline [extracellular]
   Genes: Slc15a2

5595. Transport of ProGluLys, Extracellular
   Proton [extracellular] + Prolyl-Glutamatsyl-Lysine [extracellular] + 2.35993 prot_Q14BA3 [cytoplasm] → Proton [cytoplasm] + Prolyl-Glutamatsyl-Lysine [cytoplasm]
   Genes: Slc15a1

5596. Transport of ProGluLys, Extracellular (reversible)
   Proton [cytoplasm] + Prolyl-Glutamatsyl-Lysine [cytoplasm] + 2.35993 prot_Q14BA3 [cytoplasm] → Proton [extracellular] + Prolyl-Glutamatsyl-Lysine [extracellular]
   Genes: Slc15a1

5597. Transport of ProGluLys, Extracellular
   Proton [extracellular] + Prolyl-Glutamatsyl-Lysine [extracellular] + 0.815631 prot_Q8VEK9 [cytoplasm] → Proton [cytoplasm] + Prolyl-Glutamatsyl-Lysine [cytoplasm]
   Genes: Slc15a2

5598. Transport of ProGluLys, Extracellular (reversible)
   Proton [cytoplasm] + Prolyl-Glutamatsyl-Lysine [cytoplasm] + 0.815631 prot_Q8VEK9 [cytoplasm] → Proton [extracellular] + Prolyl-Glutamatsyl-Lysine [extracellular]
   Genes: Slc15a2

5599. Transport of ProHistyr, Extracellular
   Proton [extracellular] + Prolyl-Histidyl-Tyrosine [extracellular] + 2.837 prot_Q14BA3 [cytoplasm] → Proton [cytoplasm] + Prolyl-Histidyl-Tyrosine [cytoplasm]
   Genes: Slc15a1

5600. Transport of ProHistyr, Extracellular (reversible)
   Proton [cytoplasm] + Prolyl-Histidyl-Tyrosine [cytoplasm] + 2.837 prot_Q14BA3 [cytoplasm] → Proton [extracellular] + Prolyl-Histidyl-Tyrosine [extracellular]
   Genes: Slc15a1

5601. Transport of ProHistyr, Extracellular
   Proton [extracellular] + Prolyl-Histidyl-Tyrosine [extracellular] + 0.497311 prot_Q8VEK9 [cytoplasm] → Proton [cytoplasm] + Prolyl-Histidyl-Tyrosine [cytoplasm]
   Genes: Slc15a2

5602. Transport of ProHistyr, Extracellular (reversible)
   Proton [cytoplasm] + Prolyl-Histidyl-Tyrosine [cytoplasm] + 0.497311 prot_Q8VEK9 [cytoplasm] → Proton [extracellular] + Prolyl-Histidyl-Tyrosine [extracellular]
   Genes: Slc15a2

5603. Transport of ProHis, Extracellular
   Proton [extracellular] + Prolyl-Histidine [extracellular] + 6.05239 prot_Q14BA3 [cytoplasm] → Proton [cytoplasm] + Prolyl-Histidine [cytoplasm]
   Genes: Slc15a1

5604. Transport of ProHis, Extracellular (reversible)
   Proton [cytoplasm] + Prolyl-Histidine [cytoplasm] + 6.05239 prot_Q14BA3 [cytoplasm] → Proton [extracellular] + Prolyl-Histidine [extracellular]
   Genes: Slc15a1

5605. Transport of ProHis, Extracellular
   Proton [extracellular] + Prolyl-Histidine [extracellular] + 0.933802 prot_Q8VEK9 [cytoplasm] → Proton [cytoplasm] + Prolyl-Histidine [cytoplasm]
   Genes: Slc15a2

5606. Transport of ProHis, Extracellular (reversible)
   Proton [cytoplasm] + Prolyl-Histidine [cytoplasm] + 0.933802 prot_Q8VEK9 [cytoplasm] → Proton [extracellular] + Prolyl-Histidine [extracellular]
   Genes: Slc15a2

5607. Transport of ProLeuArg, Extracellular
   Proton [extracellular] + Prolyl-Leucyl-Arginine [extracellular] + 3.13564 prot_Q14BA3 [cytoplasm] → Proton [cytoplasm] + Prolyl-Leucyl-Arginine [cytoplasm]
   Genes: Slc15a1

5608. Transport of ProLeuArg, Extracellular (reversible)
   Proton [cytoplasm] + Prolyl-Leucyl-Arginine [cytoplasm] + 3.13564 prot_Q14BA3 [cytoplasm] → Proton [extracellular] + Prolyl-Leucyl-Arginine [extracellular]
   Genes: Slc15a1

5609. Transport of ProLeuArg, Extracellular
   Proton [extracellular] + Prolyl-Leucyl-Arginine [extracellular] + 0.484047 prot_Q8VEK9 [cytoplasm] → Proton [cytoplasm] + Prolyl-Leucyl-Arginine [cytoplasm]
   Genes: Slc15a2

5610. Transport of ProLeuArg, Extracellular (reversible)
   Proton [cytoplasm] + Prolyl-Leucyl-Arginine [cytoplasm] + 0.484047 prot_Q8VEK9 [cytoplasm] → Proton [extracellular] + Prolyl-Leucyl-Arginine [extracellular]
   Genes: Slc15a2

5611. Transport of ProLysPro, Extracellular
   Proton [extracellular] + Prolyl-Lysyl-Proline [extracellular] + 3.39333 prot_Q14BA3 [cytoplasm] → Proton [cytoplasm] + Prolyl-Lysyl-Proline [cytoplasm]
   Genes: Slc15a1

5612. Transport of ProLysPro, Extracellular (reversible)
   Proton [cytoplasm] + Prolyl-Lysyl-Proline [cytoplasm] + 3.39333 prot_Q14BA3 [cytoplasm] → Proton [extracellular] + Prolyl-Lysyl-Proline [extracellular]
   Genes: Slc15a1

5613. Transport of ProLysPro, Extracellular
   Proton [extracellular] + Prolyl-Lysyl-Proline [extracellular] + 0.498524 prot_Q8VEK9 [cytoplasm] → Proton [cytoplasm] + Prolyl-Lysyl-Proline [cytoplasm]
   Genes: Slc15a2

5614. Transport of ProLysPro, Extracellular (reversible)
   Proton [cytoplasm] + Prolyl-Lysyl-Proline [cytoplasm] + 0.498524 prot_Q8VEK9 [cytoplasm] → Proton [extracellular] + Prolyl-Lysyl-Proline [extracellular]
   Genes: Slc15a2

5615. Transport of ProPhe, Extracellular
   Proton [extracellular] + Prolyl-Phenylalanine [extracellular] + 3.09829 prot_Q14BA3 [cytoplasm] → Proton [cytoplasm] + Prolyl-Phenylalanine [cytoplasm]
   Genes: Slc15a1

5616. Transport of ProPhe, Extracellular (reversible)
   Proton [cytoplasm] + Prolyl-Phenylalanine [cytoplasm] + 3.09829 prot_Q14BA3 [cytoplasm] → Proton [extracellular] + Prolyl-Phenylalanine [extracellular]
   Genes: Slc15a1

5617. Transport of ProPhe, Extracellular
   Proton [extracellular] + Prolyl-Phenylalanine [extracellular] + 0.654071 prot_Q8VEK9 [cytoplasm] → Proton [cytoplasm] + Prolyl-Phenylalanine [cytoplasm]
   Genes: Slc15a2

5618. Transport of ProPhe, Extracellular (reversible)
   Proton [cytoplasm] + Prolyl-Phenylalanine [cytoplasm] + 0.654071 prot_Q8VEK9 [cytoplasm] → Proton [extracellular] + Prolyl-Phenylalanine [extracellular]
   Genes: Slc15a2

5619. Transport of ProProArg, Extracellular
   Proton [extracellular] + Prolyl-Prolyl-Arginine [extracellular] + 2.82788 prot_Q14BA3 [cytoplasm] → Proton [cytoplasm] + Prolyl-Prolyl-Arginine [cytoplasm]
   Genes: Slc15a1

5620. Transport of ProProArg, Extracellular (reversible)
   Proton [cytoplasm] + Prolyl-Prolyl-Arginine [cytoplasm] + 2.82788 prot_Q14BA3 [cytoplasm] → Proton [extracellular] + Prolyl-Prolyl-Arginine [extracellular]
   Genes: Slc15a1

5621. Transport of ProProArg, Extracellular
   Proton [extracellular] + Prolyl-Prolyl-Arginine [extracellular] + 0.361441 prot_Q8VEK9 [cytoplasm] → Proton [cytoplasm] + Prolyl-Prolyl-Arginine [cytoplasm]
   Genes: Slc15a2

5622. Transport of ProProArg, Extracellular (reversible)
   Proton [cytoplasm] + Prolyl-Prolyl-Arginine [cytoplasm] + 0.361441 prot_Q8VEK9 [cytoplasm] → Proton [extracellular] + Prolyl-Prolyl-Arginine [extracellular]
   Genes: Slc15a2

5623. Transport of ProProPro, Extracellular
   Proton [extracellular] + Prolyl-Prolyl-Proline [extracellular] + 3.23814 prot_Q14BA3 [cytoplasm] → Proton [cytoplasm] + Prolyl-Prolyl-Proline [cytoplasm]
   Genes: Slc15a1

5624. Transport of ProProPro, Extracellular (reversible)
   Proton [cytoplasm] + Prolyl-Prolyl-Proline [cytoplasm] + 3.23814 prot_Q14BA3 [cytoplasm] → Proton [extracellular] + Prolyl-Prolyl-Proline [extracellular]
   Genes: Slc15a1

5625. Transport of ProProPro, Extracellular
   Proton [extracellular] + Prolyl-Prolyl-Proline [extracellular] + 0.427682 prot_Q8VEK9 [cytoplasm] → Proton [cytoplasm] + Prolyl-Prolyl-Proline [cytoplasm]
   Genes: Slc15a2

5626. Transport of ProProPro, Extracellular (reversible)
   Proton [cytoplasm] + Prolyl-Prolyl-Proline [cytoplasm] + 0.427682 prot_Q8VEK9 [cytoplasm] → Proton [extracellular] + Prolyl-Prolyl-Proline [extracellular]
   Genes: Slc15a2

5627. Transport of ProTrpLys, Extracellular
   Proton [extracellular] + 3.12751 prot_Q14BA3 [cytoplasm] + Prolyl-Tryptophanyl-Lysine [extracellular] → Proton [cytoplasm] + Prolyl-Tryptophanyl-Lysine [cytoplasm]
   Genes: Slc15a1

5628. Transport of ProTrpLys, Extracellular (reversible)
   Proton [cytoplasm] + 3.12751 prot_Q14BA3 [cytoplasm] + Prolyl-Tryptophanyl-Lysine [cytoplasm] → Proton [extracellular] + Prolyl-Tryptophanyl-Lysine [extracellular]
   Genes: Slc15a1

5629. Transport of ProTrpLys, Extracellular
   Proton [extracellular] + 0.455465 prot_Q8VEK9 [cytoplasm] + Prolyl-Tryptophanyl-Lysine [extracellular] → Proton [cytoplasm] + Prolyl-Tryptophanyl-Lysine [cytoplasm]
   Genes: Slc15a2

5630. Transport of ProTrpLys, Extracellular (reversible)
   Proton [cytoplasm] + 0.455465 prot_Q8VEK9 [cytoplasm] + Prolyl-Tryptophanyl-Lysine [cytoplasm] → Proton [extracellular] + Prolyl-Tryptophanyl-Lysine [extracellular]
   Genes: Slc15a2

5631. Transport of ProTrpThr, Extracellular
   Proton [extracellular] + 3.47122 prot_Q14BA3 [cytoplasm] + Prolyl-Tryptophanyl-Threonine [extracellular] → Proton [cytoplasm] + Prolyl-Tryptophanyl-Threonine [cytoplasm]
   Genes: Slc15a1

5632. Transport of ProTrpThr, Extracellular (reversible)
   Proton [cytoplasm] + 3.47122 prot_Q14BA3 [cytoplasm] + Prolyl-Tryptophanyl-Threonine [cytoplasm] → Proton [extracellular] + Prolyl-Tryptophanyl-Threonine [extracellular]
   Genes: Slc15a1

5633. Transport of ProTrpThr, Extracellular
   Proton [extracellular] + 0.644337 prot_Q8VEK9 [cytoplasm] + Prolyl-Tryptophanyl-Threonine [extracellular] → Proton [cytoplasm] + Prolyl-Tryptophanyl-Threonine [cytoplasm]
   Genes: Slc15a2

5634. Transport of ProTrpThr, Extracellular (reversible)
   Proton [cytoplasm] + 0.644337 prot_Q8VEK9 [cytoplasm] + Prolyl-Tryptophanyl-Threonine [cytoplasm] → Proton [extracellular] + Prolyl-Tryptophanyl-Threonine [extracellular]
   Genes: Slc15a2

5635. Transport of ProValGln, Extracellular
   Proton [extracellular] + 4.69432 prot_Q14BA3 [cytoplasm] + Prolyl-Valyl-Glutamine [extracellular] → Proton [cytoplasm] + Prolyl-Valyl-Glutamine [cytoplasm]
   Genes: Slc15a1

5636. Transport of ProValGln, Extracellular (reversible)
   Proton [cytoplasm] + 4.69432 prot_Q14BA3 [cytoplasm] + Prolyl-Valyl-Glutamine [cytoplasm] → Proton [extracellular] + Prolyl-Valyl-Glutamine [extracellular]
   Genes: Slc15a1

5637. Transport of ProValGln, Extracellular
   Proton [extracellular] + 0.658295 prot_Q8VEK9 [cytoplasm] + Prolyl-Valyl-Glutamine [extracellular] → Proton [cytoplasm] + Prolyl-Valyl-Glutamine [cytoplasm]
   Genes: Slc15a2

5638. Transport of ProValGln, Extracellular (reversible)
   Proton [cytoplasm] + 0.658295 prot_Q8VEK9 [cytoplasm] + Prolyl-Valyl-Glutamine [cytoplasm] → Proton [extracellular] + Prolyl-Valyl-Glutamine [extracellular]
   Genes: Slc15a2

5639. Transport of O-Phospho-L-Serine, Diffusion
   O-Phospho-L-Serine [cytoplasm] → O-Phospho-L-Serine [extracellular]

5640. Transport of O-Phospho-L-Serine, Diffusion (reversible)
   O-Phospho-L-Serine [extracellular] → O-Phospho-L-Serine [cytoplasm]

5641. Phosphatidylserine flippase
   Adenosine Triphosphate [cytoplasm] + Water [cytoplasm] + 78.3066 prot_E9Q4J5 [cytoplasm] + Phosphatidylserine [extracellular] → Adenosine Diphosphate [cytoplasm] + Proton [cytoplasm] + Orthophosphate [cytoplasm] + Phosphatidylserine [cytoplasm]
   Genes: Atp8a1
   MetaNetX MNXR103247

5642. Phosphatidylserine Transport by ABCa1
   Adenosine Triphosphate [cytoplasm] + Water [cytoplasm] + 37.5026 prot_Q8BPY1 [cytoplasm] + Phosphatidylserine [cytoplasm] → Adenosine Diphosphate [cytoplasm] + Proton [cytoplasm] + Orthophosphate [cytoplasm] + Phosphatidylserine [extracellular]
   Genes: Abca1

5643. Phosphatidylserine flippase
   Adenosine Triphosphate [cytoplasm] + Water [cytoplasm] + 15.9054 prot_A0A140LHF0 [cytoplasm] + Phosphatidylserine [extracellular] → Adenosine Diphosphate [cytoplasm] + Proton [cytoplasm] + Orthophosphate [cytoplasm] + Phosphatidylserine [cytoplasm]
   Genes: Atp10a
   MetaNetX MNXR103247

5644. Transport of Phosphatidylserine (reversible)
   Phosphatidylserine [cytoplasm] → Phosphatidylserine [extracellular]
   MetaNetX MNXR103316

5645. Transport of Phosphatidylserine
   Phosphatidylserine [extracellular] → Phosphatidylserine [cytoplasm]
   MetaNetX MNXR103316

5646. Pyridoxamine transport via diffusion
   Pyridoxamine [extracellular] → Pyridoxamine [cytoplasm]
   Rhea 28466, 28467; MetaNetX MNXR103358

5647. Pyridoxamine transport via diffusion (reversible)
   Pyridoxamine [cytoplasm] → Pyridoxamine [extracellular]
   Rhea 28466, 28467; MetaNetX MNXR103358

5648. Pyridoxine transport via diffusion
   Pyridoxine [extracellular] → Pyridoxine [cytoplasm]
   Rhea 28470, 28471; MetaNetX MNXR103364

Subsystem: Transport, extracellular